Phospholipid Biosynthesis CL(10:0/19:1(9Z)/10:0/19:1(9Z)) (SMP0559030)

Organism: Bacteroides cellulosilyticus DSM 14838
Category: Metabolite Pathway / Metabolic
Propagated by homology from SMP0001778

Description
Phospholipids are membrane components in E. coli. The major phospholipids of E. coli are phosphatidylethanolamine, phosphatidylglycerol, and cardiolipin. All phospholipids contain sn-glycerol-3-phosphate esterified with fatty acids at the sn-1 and sn-2 positions. The reaction starts from a glycerone phosphate (dihydroxyacetone phosphate) produced in glycolysis. The glycerone phosphate is transformed into an sn-glycerol 3-phosphate (glycerol 3 phosphate) by NADPH-driven glycerol-3-phosphate dehydrogenase. sn-Glycerol 3-phosphate is transformed to a 1-acyl-sn-glycerol 3-phosphate (lysophosphatidic acid). This can be achieved by an sn-glycerol-3-phosphate acyltransferase that interacts either with a long-chain acyl-CoA or with an acyl-[acp]. The 1-acyl-sn-glycerol 3-phosphate is transformed into a 1,2-diacyl-sn-glycerol 3-phosphate (phosphatidic acid) through a 1-acylglycerol-3-phosphate O-acyltransferase. This compound is then converted into a CPD-diacylglycerol through a CTP phosphatidate cytididyltransferase. CPD-diacylglycerol can be transformed either into an L-1-phosphatidylserine or an L-1-phosphatidylglycerol-phosphate through a phosphatidylserine synthase or a phosphatidylglycerophosphate synthase, respectively. The L-1-phosphatidylserine transforms into L-1-phosphatidylethanolamine through a phosphatidylserine decarboxylase. On the other hand, L-1-phosphatidylglycerol-phosphate gets transformed into an L-1-phosphatidyl-glycerol through a phosphatidylglycerophosphatase. These 2 products combine to produce a cardiolipin and an ethanolamine. The L-1 phosphatidyl-glycerol can also interact with cardiolipin synthase resulting in a glycerol and a cardiolipin.